One subsystem of Oscillatoria-nigro-viridis (paromita98/RECONSTRUCTION-OF-GENOME-SCALE-METABOLIC-MODEL), a genome-scale metabolic model of an organism or community that the file does not name: 12 reactions and 1 gene.

1. Adenosine:phosphate alpha-D-ribosyltransferase, EC 2.4.2.1
   Phosphate + Adenosine ⇌ Adenine + Ribose 1-phosphate  (cytosol)
   Genes: NC_019729_1_3518995_3519777

2. Deoxyadenosine:orthophosphate ribosyltransferase, EC 2.4.2.1
   Phosphate + Deoxyadenosine ⇌ Adenine + deoxyribose-1-phosphate  (cytosol)
   Genes: NC_019729_1_3518995_3519777

3. Deoxyguanosine:orthophosphate ribosyltransferase, EC 2.4.2.1
   Phosphate + Deoxyguanosine ⇌ Guanine + deoxyribose-1-phosphate  (cytosol)
   Genes: NC_019729_1_3518995_3519777

4. guanosine:phosphate alpha-D-ribosyltransferase, EC 2.4.2.1
   Phosphate + Guanosine ⇌ Ribose 1-phosphate + Guanine  (cytosol)
   Genes: NC_019729_1_3518995_3519777

5. inosine:phosphate alpha-D-ribosyltransferase, EC 2.4.2.1
   Phosphate + Inosine ⇌ Ribose 1-phosphate + HYXN  (cytosol)
   Genes: NC_019729_1_3518995_3519777

6. Deoxyinosine:orthophosphate ribosyltransferase, EC 2.4.2.1
   Phosphate + Deoxyinosine ⇌ HYXN + deoxyribose-1-phosphate  (cytosol)
   Genes: NC_019729_1_3518995_3519777

7. deoxyuridine:orthophosphate 2-deoxy-D-ribosyltransferase, EC 2.4.2.1
   Phosphate + Deoxyuridine ⇌ Uracil + deoxyribose-1-phosphate  (cytosol)
   Genes: NC_019729_1_3518995_3519777

8. purine-nucleoside:phosphate ribosyltransferase, EC 2.4.2.1
   Phosphate + Nebularine ⇌ Ribose 1-phosphate + Purine  (cytosol)
   Genes: NC_019729_1_3518995_3519777

9. Chorismate pyruvatemutase, EC 5.4.99.5
   Chorismate → Prephenate  (cytosol)

10. N-Ribosylnicotinamide:orthophosphate ribosyltransferase, EC 2.4.2.1
   Phosphate + N-Ribosylnicotinamide → H+ + Ribose 1-phosphate + Nicotinamide  (cytosol)
   Genes: NC_019729_1_3518995_3519777

11. Nicotinate D-ribonucleoside:orthophosphate ribosyltransferase, EC 2.4.2.1
   Phosphate + Nicotinate D-ribonucleoside → H+ + Ribose 1-phosphate + Niacin  (cytosol)
   Genes: NC_019729_1_3518995_3519777

12. Xanthosine:orthophosphate ribosyltransferase, EC 2.4.2.1
   Phosphate + Xanthosine → Ribose 1-phosphate + XAN  (cytosol)
   Genes: NC_019729_1_3518995_3519777

Subsystem: salinosporamide A biosynthesis